One subsystem of AGORA 1.03 Dietzia cinnamea P4, a genome-scale metabolic model of Dietzia cinnamea P4: 6 reactions and 11 genes.

1. glutamate racemase, EC 5.1.1.3
   D-Glutamate <-> L-glutamate(1-)  (cytosol)
   Genes: g.28335.CDS.944 or g.28335.CDS.64

2. Glutamine Synthetase, EC 6.3.1.2
   ATP + L-glutamate(1-) + Ammonium -> ADP + L-glutamine + H+ + phosphate  (cytosol)
   Genes: g.28335.CDS.2558 or g.28335.CDS.463 or g.28335.CDS.1198

3. glutaminase, EC 1.4.1.13, 1.4.7.1, 3.5.1.2
   L-glutamine + H2O -> L-glutamate(1-) + Ammonium  (cytosol)
   Genes: g.28335.CDS.1717 or g.28335.CDS.2299

4. glutamate dehydrogenase (NAD), EC 1.4.1.2, 1.4.1.3, 1.4.1.4
   L-glutamate(1-) + H2O + NAD+ -> 2-Oxoglutarate + H+ + NADH + Ammonium  (cytosol)
   Genes: g.28335.CDS.653

5. glutamate dehydrogenase (NADP), EC 1.4.1.13, 1.4.1.3, 1.4.1.4
   L-glutamate(1-) + H2O + NADP+ <-> 2-Oxoglutarate + H+ + NADPH + Ammonium  (cytosol)
   Genes: g.28335.CDS.653 or g.28335.CDS.1280

6. L-Glutamate:NADP+ oxidoreductase (transaminating)
   2 L-glutamate(1-) + NADP+ <-> 2-Oxoglutarate + L-glutamine + H+ + NADPH  (cytosol)
   Genes: g.28335.CDS.157 and g.28335.CDS.797

Subsystem: Glutamate metabolism